Transport, Outer Membrane in an organism or community that the file does not name
Subsystem of SRR9274607.asm1 (Gibbons-Lab/2021_microbiome_course_data), a genome-scale metabolic model of an organism or community that the file does not name. It holds 48 reactions and 8 genes.
The model file names no subsystems; reactions are grouped by the subsystem or pathway that their identifiers have in BiGG, VMH, KEGG or MetaCyc, so a group may be only a fragment of its pathway.

- 2,5-diketo-D-gluconate [extracellular space] ⇌ 2,5-diketo-D-gluconate [periplasm]. 2 5 diketo D gluconate transport via diffusion  extracellular to periplasm, no gene assigned.
- 2-Dehydro-D-gluconate [extracellular space] ⇌ 2-Dehydro-D-gluconate [periplasm]. Ketogluconate transport via diffusion  extracellular to periplasm, no gene assigned.
- 3-Methylbutanoic acid [extracellular space] ⇌ 3-Methylbutanoic acid [periplasm]. 3-methylbutanoic acid transport via diffusion (extracellular to periplasm), no gene assigned.
- 4 Oxopentanoate [extracellular space] ⇌ 4 Oxopentanoate [periplasm]. 4 Oxopentanoate transport via diffusion, no gene assigned.
- Ampicillin [extracellular space] ⇌ Ampicillin [periplasm]. Ampicilin transport  extracellular, no gene assigned.
- L-Carnosine [extracellular space] ⇌ L-Carnosine [periplasm]. L Carnosine transport via diffusion  extracellular to periplasm, no gene assigned.
- Chloramphenicol [periplasm] + H+ [periplasm] → Chloramphenicol [extracellular space] + H+ [cytosol]. Chloramphenicol transport via TolC system, encoded by k141_1910_29 or (k141_1319_130 and k141_864_46) or (k141_1552_27 and k141_864_46) or (k141_1319_129 and k141_1552_27 and k141_864_46).
- Carbon monoxide [extracellular space] ⇌ Carbon monoxide [periplasm]. Co transport via diffusion (extracellular to periplasm), spontaneous (no gene).
- Doxorubicin [periplasm] + H+ [periplasm] → Doxorubicin [extracellular space] + H+ [cytosol]. Doxorubicin transport via TolC system, encoded by (k141_1319_130 and k141_864_46) or (k141_1552_27 and k141_864_46).
- Fe(III)dicitrate [extracellular space] + H+ [periplasm] → Fe(III)dicitrate [periplasm] + H+ [cytosol]. Ferric-dicitrate transport via ton system (extracellular), encoded by k141_1314_3.
- Fe-enterobactin [extracellular space] + H+ [periplasm] → Fe-enterobactin [periplasm] + H+ [cytosol]. Fe-enterobactin transport via ton system (extracellular), encoded by k141_1578_48.
- Fusidic acid [periplasm] + H+ [periplasm] → Fusidic acid [extracellular space] + H+ [cytosol]. Fusidic acid transport via TolC system, encoded by (k141_1319_130 and k141_864_46) or (k141_1552_27 and k141_864_46).
- Bicarbonate [extracellular space] ⇌ Bicarbonate [periplasm]. Bicarbonate transport via diffusion (extracellular to periplasm), no gene assigned.
- Heptanoate [extracellular space] → Heptanoate [periplasm]. Heptanoate transport via diffusion  extracellular to periplasm, no gene assigned.
- Indole 3 acetate [periplasm] ⇌ Indole 3 acetate [extracellular space]. Indole 3 acetate transport  exterior, no gene assigned.
- Maltohexaose [extracellular space] → Maltohexaose [periplasm]. Maltohexaose transport via diffusion (extracellular to periplasm) irreversible, no gene assigned.
- Maltose [extracellular space] → Maltose [periplasm]. MaltoseMaltotriose transport via diffusion (extracellular to periplasm) irreversible, no gene assigned.
- 5-Methylcytosine [extracellular space] ⇌ 5-Methylcytosine [periplasm]. Cytosine transport in via diffusion, no gene assigned.
- 1-O-methyl-Beta-D-glucuronate [extracellular space] ⇌ 1-O-methyl-Beta-D-glucuronate [periplasm]. 1-O-methyl-Beta-D-glucuronate via diffusion (extracellular), no gene assigned.
- M-Xylene [extracellular space] ⇌ M-Xylene [periplasm]. M xylene  outer membrane porin transport, no gene assigned.
- Nitrogen [extracellular space] ⇌ Nitrogen [periplasm]. Nitrogen exchange, diffusion (extra-organism to periplasm), no gene assigned.
- Phenylethyl alcohol [extracellular space] ⇌ Phenylethyl alcohol [periplasm]. Phenylethanol transport difusion, no gene assigned.
- 10 Phenyldecanoic acid [extracellular space] → 10 Phenyldecanoic acid [periplasm]. 1  Phenyldecanoic acid transport via diffusion  extracellular to periplasm, no gene assigned.
- 7 Phenylheptanoic acid [extracellular space] → 7 Phenylheptanoic acid [periplasm]. 7 Phenylheptanoic acid transport via diffusion  extracellular to periplasm, no gene assigned.
- 6 Phenylhexanoic acid [extracellular space] → 6 Phenylhexanoic acid [periplasm]. 6 Phenylhexanoic transport via diffusion  extracellular to periplasm, no gene assigned.
- 9 Phenylnonanoic acid [extracellular space] → 9 Phenylnonanoic acid [periplasm]. 9 Phenylnonanoic acid transport via diffusion  extracellular to periplasm, no gene assigned.
- 8 Phenyloctanoic acid [extracellular space] → 8 Phenyloctanoic acid [periplasm]. 8 Phenyloctanoic acid transport via diffusion  extracellular to periplasm, no gene assigned.
- 5 phenylvaleric acid [extracellular space] → 5 phenylvaleric acid [periplasm]. 5 Phenylvaleric acid transport via diffusion  extracellular to periplasm, no gene assigned.
- 1-Propanol [extracellular space] ⇌ 1-Propanol [periplasm]. Propanol transport via diffusion (extracellular to periplasm), no gene assigned.
- Pentanoate [extracellular space] ⇌ Pentanoate [periplasm]. Pentanoate transport via diffusion (extracellular to periplasm), no gene assigned.
- P-methyltoluene [extracellular space] ⇌ P-methyltoluene [periplasm]. P xylene  outer membrane porin transport, no gene assigned.
- 3 Hydroxypentanoic acid [periplasm] ⇌ 3 Hydroxypentanoic acid [extracellular space]. R 3 Hydroxy acid transport diffusion C50  extracellular to periplasm, no gene assigned.
- 3 hydroxyheptanoic acid [periplasm] ⇌ 3 hydroxyheptanoic acid [extracellular space]. R 3 Hydroxy acid transport diffusion C70  extracellular to periplasm, no gene assigned.
- 3 Hydroxy 10 phenyldecanoic acid [periplasm] ⇌ 3 Hydroxy 10 phenyldecanoic acid [extracellular space]. R 3 Hydroxyphenyl acid transport diffusion C100  extracellularperiplasm, no gene assigned.
- 3 Hydroxy 5 phenylpentanoic acic [periplasm] ⇌ 3 Hydroxy 5 phenylpentanoic acic [extracellular space]. R 3 Hydroxyphenyl acid transport diffusion C50  extracellularperiplasm, no gene assigned.
- 3 Hydroxy 6 phenylhexanoic acid [periplasm] ⇌ 3 Hydroxy 6 phenylhexanoic acid [extracellular space]. R 3 Hydroxyphenyl acid transport diffusion C60  extracellularperiplasm, no gene assigned.
- 3 Hydroxy 7 phenylheptanoic acid [periplasm] ⇌ 3 Hydroxy 7 phenylheptanoic acid [extracellular space]. R 3 Hydroxyphenyl acid transport diffusion C70  extracellularperiplasm, no gene assigned.
- 3 Hydroxy 8 phenyloctanoic acid [periplasm] ⇌ 3 Hydroxy 8 phenyloctanoic acid [extracellular space]. R 3 Hydroxyphenyl acid transport diffusion C80  extracellularperiplasm, no gene assigned.
- 3 Hydroxy 9 phenylnonanoic acid [periplasm] ⇌ 3 Hydroxy 9 phenylnonanoic acid [extracellular space]. R 3 Hydroxyphenyl acid transport diffusion C90  extracellularperiplasm, no gene assigned.
- H+ [periplasm] + Salmochelin-S4-Fe-III [extracellular space] → H+ [cytosol] + Salmochelin-S4-Fe-III [periplasm]. Salmochelin S4 Fe III transport via ton system extracellular, encoded by k141_1578_46 or k141_1578_48.
- H+ [periplasm] + Siroheme [extracellular space] → H+ [cytosol] + Siroheme [periplasm]. Siroheme ton dependend transport system  extracellular to periplasm, encoded by k141_1314_3.
- 2 4 6 Trinitrotoluene [extracellular space] → 2 4 6 Trinitrotoluene [periplasm]. Trinitrotoluene transport via diffusion  extracellular to periplasm  irreversible, no gene assigned.
- Toluene [extracellular space] ⇌ Toluene [periplasm]. Toluene  outer membrane porin transport, no gene assigned.
- H+ [periplasm] + Tetracycline [periplasm] → H+ [cytosol] + Tetracycline [extracellular space]. Tetracycline transport via TolC system, encoded by k141_1910_29 or (k141_1319_130 and k141_864_46) or (k141_1552_27 and k141_864_46) or (k141_1319_129 and k141_1552_27 and k141_864_46).
- Novobiocin [extracellular space] ⇌ Novobiocin [periplasm]. Novobiocin transport via diffusion (extracellular to periplasm), spontaneous (no gene).
- H+ [periplasm] + Novobiocin [periplasm] → H+ [cytosol] + Novobiocin [extracellular space]. Novobiocin transport via TolC system, encoded by (k141_1319_130 and k141_864_46) or (k141_1552_27 and k141_864_46).
- Protoheme [periplasm] → Protoheme [extracellular space]. Protoheme transport irreversible out via diffusion (periplasm to extracellular), no gene assigned.
- H+ [periplasm] + Protoheme [extracellular space] → H+ [cytosol] + Protoheme [periplasm]. Heme ton dependend transport system  extracellular to periplasm, encoded by k141_1314_3.

Genes: k141_1910_29, k141_1319_130, k141_864_46, k141_1552_27, k141_1319_129, k141_1314_3, k141_1578_48, k141_1578_46